AGORA2 Enterococcus faecium UAA719: Pyruvate metabolism
Organism: Enterococcus faecium UAA719
18 reactions and 20 genes.

reaction | equation | compartment | EC | gene rule | PMID
acetaldehyde dehydrogenase (acetylating) | Acetaldehyde + Coenzyme A + Nicotinamide adenine dinucleotide <-> Acetyl-CoA + proton + Nicotinamide adenine dinucleotide - reduced | cytosol | 1.2.1.10 | SK7_RS04600 | -
Acetyl-CoA:carbon-dioxide ligase (ADP-forming) | Acetyl-CoA + Carboxybiotin-carboxyl-carrier protein -> Holocarboxylase (biotin covalent bound to Lys residue of apoC) + Malonyl-CoA | cytosol | 6.4.1.2 | SK7_RS14430 and SK7_RS14425 | -
Pyruvate-flavodoxin oxidoreductase (EC 1.2.7.-) | Acetyl-CoA + Carbon dioxide + Reduced ferredoxin <-> Coenzyme A + Oxidized ferredoxin + proton + Pyruvate | cytosol | 1.2.7.1 | SK7_RS08290 | -
D-Lactate Dehydrogenase | D-lactate + Nicotinamide adenine dinucleotide <-> proton + Nicotinamide adenine dinucleotide - reduced + Pyruvate | cytosol | 1.1.1.28 | SK7_RS17150 or SK7_RS06985 | -
pyruvate formate lyase | Coenzyme A + Pyruvate -> Acetyl-CoA + Formate | cytosol | 2.3.1.54 | SK7_RS07135 or SK7_RS07130 | -
phosphotransacetylase | Acetyl-CoA + hydrogenphosphate <-> Acetyl phosphate + Coenzyme A | cytosol | 2.3.1.8 | SK7_RS13430 | -
acetate kinase | Acetate + ATP <-> Acetyl phosphate + ADP | cytosol | 2.7.2.1 | SK7_RS11530 | -
pyruvate oxidase | proton + O2 + hydrogenphosphate + Pyruvate -> Acetyl phosphate + Carbon dioxide + Hydrogen peroxide | cytosol | 1.2.3.3 | SK7_RS03745 | -
alcohol dehydrogenase (glycerol) | D-Glyceraldehyde + proton + Nicotinamide adenine dinucleotide - reduced <-> Glycerol + Nicotinamide adenine dinucleotide | cytosol | 1.1.1.1 | SK7_RS04600 | -
Dihydroxyacetone phosphotransferase | glycerone + Phosphoenolpyruvate -> Dihydroxyacetone phosphate + Pyruvate | cytosol | 2.7.1.121 | SK7_RS05275 or SK7_RS05275 or (SK7_RS05285 or SK7_RS10040) or SK7_RS05280 | -
Methylglyoxal Synthase | Dihydroxyacetone phosphate -> methylglyoxal + hydrogenphosphate | cytosol | 4.2.3.3 | SK7_RS10295 | -
Lactoylglutathione Lyase | Reduced glutathione + methylglyoxal -> (R)-S-lactoylglutathionate(1-) | cytosol | 4.4.1.5 | SK7_RS13040 | -
Hydroxyacylglutathione Hydrolase | Water + (R)-S-lactoylglutathionate(1-) -> Reduced glutathione + proton + D-lactate | cytosol | 3.1.2.6 | SK7_RS06635 | -
D-Lactate dehydrogenase irreversible | 2 Ferricytochrome c + D-lactate -> 2 Ferrocytochrome C + 2 proton + Pyruvate | cytosol | 1.1.2.4, 1.1.2.5 | SK7_RS17150 or SK7_RS06985 | -
D-lactate dehydrogenase | D-lactate + Ubiquinone-8 -> Pyruvate + Ubiquinol-8 | cytosol | 1.1.2.4 | SK7_RS06985 or SK7_RS17150 | -
L-Lactate dehydrogenase, irreversible | 2 Ferricytochrome c + L-lactate -> 2 Ferrocytochrome C + 2 proton + Pyruvate | cytosol | - | SK7_RS15615 or SK7_RS06035 | -
L-Lactate dehydrogenase (ubiquinone) | L-lactate + Ubiquinone-8 -> Pyruvate + Ubiquinol-8 | cytosol | 1.1.2.3 | SK7_RS06035 or SK7_RS15615 | -
L-Lactate dehydrogenase (menaquinone) | L-lactate + Menaquinone 8 -> Menaquinol 8 + Pyruvate | cytosol | 1.1.2.3 | SK7_RS15615 or SK7_RS06035 | -